AGORA 1.03 Bradyrhizobium japonicum USDA 6: Glycine, serine, alanine, and threonine metabolism
Organism: Bradyrhizobium japonicum USDA 6
21 reactions and 59 genes.

- ammonioacetone + H2O + O2 => Hydrogen peroxide + methylglyoxal + Ammonium in the cytosol. Aminoacetone:Oxygen Oxidoreductase (Deaminating) (Flavin-Containing) (EC 1.4.3.21, 1.4.3.4, 1.4.3.6), encoded by g.23376.CDS.5105.
- L-aspartate(1-) + ATP => 4-Phospho-L-aspartate + ADP in the cytosol. aspartate kinase, irreversible, encoded by 1037409.3.peg.215 or 1037409.3.peg.3209 or 1037409.3.peg.7182.
- L-Aspartate 4-semialdehyde + NADP+ + phosphate <=> 4-Phospho-L-aspartate + H+ + NADPH in the cytosol. aspartate-semialdehyde dehydrogenase (EC 1.2.1.11), encoded by 1037409.3.peg.473 or 1037409.3.peg.5074.
- Choline + NAD+ => betaine aldehyde + H+ + NADH in the cytosol. choline dehydrogenase (EC 1.1.1, 1.1.1.1), encoded by (g.23376.CDS.7226 or g.23376.CDS.2696 or g.23376.CDS.6282 or g.23376.CDS.8166 or g.23376.CDS.3739 or g.23376.CDS.6461 or g.23376.CDS.4335 or g.23376.CDS.2251) or (g.23376.CDS.8734 or g.23376.CDS.4873 or g.23376.CDS.7766 or g.23376.CDS.5573 or g.23376.CDS.8633 or g.23376.CDS.7066 or g.23376.CDS.1432 or g.23376.CDS.6907).
- H+ + 3-hydroxypyruvate + NADH <=> D-glycerate + NAD+ in the cytosol. glycerate dehydrogenase, encoded by g.23376.CDS.368 or g.23376.CDS.368 or g.23376.CDS.368.
- H+ + 3-hydroxypyruvate + NADPH <=> D-glycerate + NADP+ in the cytosol. Glycerate dehydrogenase (NADP), encoded by g.23376.CDS.368 or g.23376.CDS.368.
- L-homoserine + NAD+ <=> L-Aspartate 4-semialdehyde + H+ + NADH in the cytosol. homoserine dehydrogenase (NADH), encoded by 1037409.3.peg.5471.
- L-homoserine + NADP+ <=> L-Aspartate 4-semialdehyde + H+ + NADPH in the cytosol. homoserine dehydrogenase (NADPH) (EC 1.1.1.3), encoded by 1037409.3.peg.5471.
- ATP + L-homoserine => ADP + H+ + O-phosphonato-L-homoserine(2-) in the cytosol. homoserine kinase (EC 2.7.1.39), encoded by 1037409.3.peg.1385.
- H2O + O-phosphonato-L-homoserine(2-) => phosphate + L-threonine in the cytosol. Threonine Synthase (EC 4.2.3.1), encoded by 1037409.3.peg.2165 or 1037409.3.peg.4972 or 1037409.3.peg.8634.
- L-threonine <=> acetaldehyde + Glycine in the cytosol. Threonine Aldolase, encoded by 1037409.3.peg.3942.
- Glycine + H+ + Succinyl-CoA => 5-Amino-4-oxopentanoate + CO2 + CoA in the cytosol. 5-aminolevulinate synthase, encoded by g.23376.CDS.8104.
- Glycine + H+ + Lipoylprotein => S-Aminomethyldihydrolipoylprotein + CO2 in the cytosol. glycine-cleavage complex (EC 1.4.4.2), encoded by g.23376.CDS.4403.
- S-Aminomethyldihydrolipoylprotein + 5,6,7,8-Tetrahydrofolate => Dihydrolipolprotein + 5,10-Methylenetetrahydrofolate + Ammonium in the cytosol. glycine cleavage complex (EC 2.1.2.10), encoded by (g.23376.CDS.4808 and g.23376.CDS.4030) or g.23376.CDS.5268.
- Dihydrolipolprotein + NAD+ => H+ + Lipoylprotein + NADH in the cytosol. glycine-cleavage complex (EC 1.8.1.4), encoded by (g.23376.CDS.4808 and g.23376.CDS.4403) or (unknown gene and g.23376.CDS.4808 and unknown gene).
- L-serine + 5,6,7,8-Tetrahydrofolate <=> Glycine + H2O + 5,10-Methylenetetrahydrofolate in the cytosol. Glycine Hydroxymethyltransferase, Reversible (EC 2.1.2.1), encoded by 1037409.3.peg.4710.
- L-threonine => 2-Oxobutanoate + Ammonium in the cytosol. L-Threonine Deaminase (EC 4.3.1.19), encoded by 1037409.3.peg.2960 or 1037409.3.peg.3820 or 1037409.3.peg.5026.
- 3-Phospho-D-glycerate + NAD+ <=> 3-phosphonatooxypyruvate(3-) + H+ + NADH in the cytosol. 3-Phospho-D-glycerateNAD+ 2-oxidoreductase, encoded by 1037409.3.peg.1279 or 1037409.3.peg.1929 or 1037409.3.peg.2253 or 1037409.3.peg.2367 or 1037409.3.peg.2612 or 1037409.3.peg.2737 or 1037409.3.peg.2759 or 1037409.3.peg.2914 or 1037409.3.peg.4404 or 1037409.3.peg.5166 or 1037409.3.peg.6626 or 1037409.3.peg.6900 or 1037409.3.peg.7928 or 1037409.3.peg.80.
- 3-phosphonatooxypyruvate(3-) + L-glutamate(1-) => 2-Oxoglutarate + O-Phospho-L-serine in the cytosol. Phosphoserine Transaminase (EC 2.6.1.52), encoded by 1037409.3.peg.1928 or 1037409.3.peg.323 or 1037409.3.peg.3668 or 1037409.3.peg.3670 or 1037409.3.peg.3946.
- H2O + O-Phospho-L-serine => phosphate + L-serine in the cytosol. Phosphoserine Phosphatase (L-Serine) (EC 3.1.3.3), encoded by 1037409.3.peg.2956.
- H2O + O2 + Sarcosine => formaldehyde + Glycine + Hydrogen peroxide in the cytosol. sarcosine oxidase (EC 1.5.3.1), encoded by g.23376.CDS.2499 and unknown gene.

Genes: g.23376.CDS.5105, g.23376.CDS.8104, 1037409.3.peg.473, 1037409.3.peg.5074, 1037409.3.peg.215, 1037409.3.peg.3209, 1037409.3.peg.7182, g.23376.CDS.7226, g.23376.CDS.2696, g.23376.CDS.6282, g.23376.CDS.8166, g.23376.CDS.3739, g.23376.CDS.6461, g.23376.CDS.4335, g.23376.CDS.2251, g.23376.CDS.8734, g.23376.CDS.4873, g.23376.CDS.7766, g.23376.CDS.5573, g.23376.CDS.8633, g.23376.CDS.7066, g.23376.CDS.1432, g.23376.CDS.6907, g.23376.CDS.4403, g.23376.CDS.4808, g.23376.CDS.4030, g.23376.CDS.5268, 1037409.3.peg.4710, g.23376.CDS.368, 1037409.3.peg.5471, 1037409.3.peg.1385, 1037409.3.peg.1279, 1037409.3.peg.1929, 1037409.3.peg.2253, 1037409.3.peg.2367, 1037409.3.peg.2612, 1037409.3.peg.2737, 1037409.3.peg.2759, 1037409.3.peg.2914, 1037409.3.peg.4404, 1037409.3.peg.5166, 1037409.3.peg.6626, 1037409.3.peg.6900, 1037409.3.peg.7928, 1037409.3.peg.80, 1037409.3.peg.1928, 1037409.3.peg.323, 1037409.3.peg.3668, 1037409.3.peg.3670, 1037409.3.peg.3946, 1037409.3.peg.2956, g.23376.CDS.2499, 1037409.3.peg.3942, 1037409.3.peg.2960, 1037409.3.peg.3820, 1037409.3.peg.5026, 1037409.3.peg.2165, 1037409.3.peg.4972, 1037409.3.peg.8634